Peptidoglycan biosynthesis - Pseudomonas syringae pv. syringae B728a
KEGG pathway psb00550
Organism: Pseudomonas syringae pv. syringae B728a (Prokaryotes > Bacteria > other Gammaproteobacteria > Pseudomonas)
The steps and any description are KEGG's general ones. This genome's genes are matched to them by orthology.
Class: Metabolism > Glycan biosynthesis and metabolism

Reactions:
UDP-N-acetyl-alpha-D-glucosamine => UDP-N-acetyl-3-(1-carboxyvinyl)-D-glucosamine. Phosphoenolpyruvate + UDP-N-acetyl-alpha-D-glucosamine <=> UDP-N-acetyl-3-(1-carboxyvinyl)-D-glucosamine + Orthophosphate (R00660, EC 2.5.1.7). Catalysed by UDP-N-acetylglucosamine 1-carboxyvinyltransferase: Psyr_4135.
UDP-N-acetyl-3-(1-carboxyvinyl)-D-glucosamine => UDP-N-acetylmuramate. UDP-N-acetylmuramate + NAD+ <=> UDP-N-acetyl-3-(1-carboxyvinyl)-D-glucosamine + NADH + H+ (R03191, EC 1.3.1.98). Catalysed by UDP-N-acetylmuramate dehydrogenase: Psyr_1637.
UDP-N-acetylmuramate => UDP-N-acetylmuramoyl-L-alanine. ATP + UDP-N-acetylmuramate + L-Alanine <=> ADP + Orthophosphate + UDP-N-acetylmuramoyl-L-alanine (R03193, EC 6.3.2.8). Catalysed by UDP-N-acetylmuramate--alanine ligase: Psyr_4101.
UDP-N-acetylmuramoyl-L-alanine => UDP-N-acetylmuramoyl-L-alanyl-D-glutamate. ATP + UDP-N-acetylmuramoyl-L-alanine + D-Glutamate <=> ADP + Orthophosphate + UDP-N-acetylmuramoyl-L-alanyl-D-glutamate (R02783, EC 6.3.2.9). Catalysed by UDP-N-acetylmuramoylalanine--D-glutamate ligase: Psyr_4104.
UDP-N-acetylmuramoyl-L-alanyl-gamma-D-glutamyl-L-lysine + D-Alanyl-D-alanine => UDPMurNAc(oyl-L-Ala-D-gamma-Glu-L-Lys-D-Ala-D-Ala). ATP + UDP-N-acetylmuramoyl-L-alanyl-gamma-D-glutamyl-L-lysine + D-Alanyl-D-alanine <=> ADP + Orthophosphate + UDPMurNAc(oyl-L-Ala-D-gamma-Glu-L-Lys-D-Ala-D-Ala) (R04573, EC 6.3.2.10). Catalysed by UDP-N-acetylmuramoyl-tripeptide--D-alanyl-D-alanine ligase: Psyr_4106.
UDPMurNAc(oyl-L-Ala-D-gamma-Glu-L-Lys-D-Ala-D-Ala) + di-trans,poly-cis-Undecaprenyl phosphate => MurAc(oyl-L-Ala-D-gamma-Glu-L-Lys-D-Ala-D-Ala)-diphospho-undecaprenol. UDPMurNAc(oyl-L-Ala-D-gamma-Glu-L-Lys-D-Ala-D-Ala) + di-trans,poly-cis-Undecaprenyl phosphate <=> UMP + MurAc(oyl-L-Ala-D-gamma-Glu-L-Lys-D-Ala-D-Ala)-diphospho-undecaprenol (R05629, EC 2.7.8.13). Catalysed by phospho-N-acetylmuramoyl-pentapeptide-transferase: Psyr_4105.
MurAc(oyl-L-Ala-D-gamma-Glu-L-Lys-D-Ala-D-Ala)-diphospho-undecaprenol => Undecaprenyl-diphospho-N-acetylmuramoyl-(N-acetylglucosamine)-L-alanyl-gamma-D-glutamyl-L-lysyl-D-alanyl-D-alanine. MurAc(oyl-L-Ala-D-gamma-Glu-L-Lys-D-Ala-D-Ala)-diphospho-undecaprenol + UDP-N-acetyl-alpha-D-glucosamine <=> Undecaprenyl-diphospho-N-acetylmuramoyl-(N-acetylglucosamine)-L-alanyl-gamma-D-glutamyl-L-lysyl-D-alanyl-D-alanine + UDP (R05662, EC 2.4.1.227). Catalysed by UDP-N-acetylglucosamine--N-acetylmuramyl-(pentapeptide) pyrophosphoryl-undecaprenol N-acetylglucosamine transferase: Psyr_4102.
UDP-N-acetylmuramoyl-L-alanyl-D-glutamate => UDP-N-acetylmuramoyl-L-alanyl-gamma-D-glutamyl-meso-2,6-diaminopimelate. ATP + UDP-N-acetylmuramoyl-L-alanyl-D-glutamate + meso-2,6-Diaminoheptanedioate <=> ADP + Orthophosphate + UDP-N-acetylmuramoyl-L-alanyl-gamma-D-glutamyl-meso-2,6-diaminopimelate (R02788, EC 6.3.2.13). Catalysed by UDP-N-acetylmuramoyl-L-alanyl-D-glutamate--2,6-diaminopimelate ligase: Psyr_4107.
UDP-N-acetylmuramoyl-L-alanyl-gamma-D-glutamyl-meso-2,6-diaminopimelate + D-Alanyl-D-alanine => UDP-N-acetylmuramoyl-L-alanyl-D-glutamyl-6-carboxy-L-lysyl-D-alanyl-D-alanine. ATP + UDP-N-acetylmuramoyl-L-alanyl-gamma-D-glutamyl-meso-2,6-diaminopimelate + D-Alanyl-D-alanine <=> ADP + Orthophosphate + UDP-N-acetylmuramoyl-L-alanyl-D-glutamyl-6-carboxy-L-lysyl-D-alanyl-D-alanine (R04617, EC 6.3.2.10). Catalysed by UDP-N-acetylmuramoyl-tripeptide--D-alanyl-D-alanine ligase: Psyr_4106.
UDP-N-acetylmuramoyl-L-alanyl-D-glutamyl-6-carboxy-L-lysyl-D-alanyl-D-alanine + di-trans,poly-cis-Undecaprenyl phosphate => Undecaprenyl-diphospho-N-acetylmuramoyl-L-alanyl-D-glutamyl-meso-2,6-diaminopimeloyl-D-alanyl-D-alanine. UDP-N-acetylmuramoyl-L-alanyl-D-glutamyl-6-carboxy-L-lysyl-D-alanyl-D-alanine + di-trans,poly-cis-Undecaprenyl phosphate <=> UMP + Undecaprenyl-diphospho-N-acetylmuramoyl-L-alanyl-D-glutamyl-meso-2,6-diaminopimeloyl-D-alanyl-D-alanine (R05630, EC 2.7.8.13). Catalysed by phospho-N-acetylmuramoyl-pentapeptide-transferase: Psyr_4105.
Undecaprenyl-diphospho-N-acetylmuramoyl-L-alanyl-D-glutamyl-meso-2,6-diaminopimeloyl-D-alanyl-D-alanine => Undecaprenyl-diphospho-N-acetylmuramoyl-(N-acetylglucosamine)-L-alanyl-D-glutamyl-meso-2,6-diaminopimeloyl-D-alanyl-D-alanine. Undecaprenyl-diphospho-N-acetylmuramoyl-L-alanyl-D-glutamyl-meso-2,6-diaminopimeloyl-D-alanyl-D-alanine + UDP-N-acetyl-alpha-D-glucosamine <=> Undecaprenyl-diphospho-N-acetylmuramoyl-(N-acetylglucosamine)-L-alanyl-D-glutamyl-meso-2,6-diaminopimeloyl-D-alanyl-D-alanine + UDP (R05032, EC 2.4.1.227). Catalysed by UDP-N-acetylglucosamine--N-acetylmuramyl-(pentapeptide) pyrophosphoryl-undecaprenol N-acetylglucosamine transferase: Psyr_4102.
UDP-N-acetyl-3-(1-carboxyvinyl)-D-glucosamine => UDP-N-acetylmuramate. UDP-N-acetylmuramate + NADP+ <=> UDP-N-acetyl-3-(1-carboxyvinyl)-D-glucosamine + NADPH + H+ (R03192, EC 1.3.1.98). Catalysed by UDP-N-acetylmuramate dehydrogenase: Psyr_1637.
D-Alanine <=> D-Alanyl-D-alanine. ATP + 2 D-Alanine <=> ADP + Orthophosphate + D-Alanyl-D-alanine (R01150, EC 6.3.2.4). Catalysed by D-alanine-D-alanine ligase: Psyr_3919, Psyr_4100.
trans,trans-Farnesyl diphosphate => di-trans,poly-cis-Undecaprenyl diphosphate. trans,trans-Farnesyl diphosphate + 8 Isopentenyl diphosphate <=> di-trans,poly-cis-Undecaprenyl diphosphate + 8 Diphosphate (R06447, EC 2.5.1.31). Catalysed by undecaprenyl diphosphate synthase: Psyr_1347.
di-trans,poly-cis-Undecaprenyl diphosphate => di-trans,poly-cis-Undecaprenyl phosphate. di-trans,poly-cis-Undecaprenyl diphosphate + H2O <=> di-trans,poly-cis-Undecaprenyl phosphate + Orthophosphate (R05627, EC 3.6.1.27). Catalysed by undecaprenyl-diphosphatase: Psyr_3008.

Other genes on the map:
Psyr_4108: peptidoglycan synthetase FtsI [K03587; EC 3.4.16.4]
Psyr_4103: cell division-specific peptidoglycan biosynthesis regulator FtsW [K03588; EC 2.4.99.28]
Psyr_4743: Glycosyl transferase, family 51 [K03814; EC 2.4.99.28]
Psyr_0842: Peptidoglycan glycosyltransferase [K05365; EC 2.4.99.28, 3.4.16.4]
Psyr_0402: Peptidoglycan glycosyltransferase [K05366; EC 2.4.99.28, 3.4.16.4]
Psyr_4387: Glycosyl transferase, family 51:Penicillin-binding protein, transpeptidase:Penicillin-binding, C-terminal [K05367; EC 2.4.99.28]
Psyr_2313: peptidoglycan glycosyltransferase / cell elongation-specific peptidoglycan D,D-transpeptidase [K05515; EC 3.4.16.4]
Psyr_4365: cell elongation-specific peptidoglycan D,D-transpeptidase / peptidoglycan glycosyltransferase [K05515; EC 3.4.16.4]
Psyr_4364: peptidoglycan glycosyltransferase [K05837; EC 2.4.99.28]
Psyr_4361: penicillin-binding protein 6, Serine peptidase, MEROPS family S11 [K07258; EC 3.4.16.4]
Psyr_2111: Peptidase S13, D-Ala-D-Ala carboxypeptidase C [K07259; EC 3.4.16.4, 3.4.21.-]
